Phenylalanine metabolism in Chlamydophila pneumoniae J138
Subsystem of Path2Models BMID000000141010, a genome-scale metabolic model of Chlamydophila pneumoniae J138. It holds 4 reactions and 2 genes.
The model assigns no subsystems; reactions are grouped by the KEGG pathway of their KEGG reaction, so a group may be only a fragment of its pathway. Arrows are two-way because the pipeline did not curate directions.

1. L-Phenylalanine:2-oxoglutarate aminotransferase (MNXR32168_i), EC 2.6.1.1, 2.6.1.24, 2.6.1.42, 2.6.1.5, 2.6.1.57, 2.6.1.58, 2.6.1.60, 2.6.1.7, 2.6.1.9
   2-oxoglutarate + L-phenylalanine <=> keto-phenylpyruvate + L-glutamate  (intracellular)
   Genes: CPj0740 or MetaCyc_GH8N_763_MONOMER

2. L-phenylalanine:NAD+ oxidoreductase (deaminating) (MNXR7121_i), EC 1.4.1.20, 1.4.1.9
   H2O + NAD(+) + L-phenylalanine <=> H(+) + NADH(2-) + NH4(+) + keto-phenylpyruvate  (intracellular)
   Genes: CPj0740

3. L-Phenylalanine:oxygen oxidoreductase (deaminating) (MNXR10200_i), EC 1.4.3.2
   H2O + dioxygen + L-phenylalanine <=> NH4(+) + keto-phenylpyruvate + hydrogen peroxide  (intracellular)
   Genes: CPj0740

4. L-phenylalanine:pyruvate aminotransferase (MNXR8072_i), EC 2.6.1.58
   pyruvate + L-phenylalanine <=> keto-phenylpyruvate + L-alanine zwitterion  (intracellular)
   Genes: CPj0740